One subsystem of AGORA2 Escherichia coli KTE7, a genome-scale metabolic model of Escherichia coli KTE7, version 2.01: 204 reactions and 77 genes (part 2 of 2).

- H+ + Phosphatidylserine (14-methyl-hexadecanoyl, anteiso-C17) => CO2 + Phosphatidylethanolamine (14-methyl-hexadecanoyl, anteiso-C17) in the cytosol. anteisoheptadecanoyl-phosphatidylserine decarboxylase (EC 4.1.1.65), encoded by WAW_RS23610.
- Glycerol 3-phosphate + H+ + fa1coa,Iso-C14:0 CoA Isotetradecanoyl-CoA => 1-isotetradecanoyl-sn-glycerol 3-phosphate (12-methyl-tridecanoyl, iso-C14) + CoA in the cytosol. isotetradecanoyl-glycerol-3-phosphate O-acyltransferase (EC 2.3.1.15), encoded by (WP_001272796.1 or WAW_RS24640) or (WAW_RS04785 and WAW_RS16935).
- 1-isotetradecanoyl-sn-glycerol 3-phosphate (12-methyl-tridecanoyl, iso-C14) + fa1coa,Iso-C14:0 CoA Isotetradecanoyl-CoA => CoA + H+ + 1,2-diisotetradecanoyl-sn-glycerol 3-phosphate (12-methyl-tridecanoyl, iso-C14) in the cytosol. isotetradecanoyl-1-acylglycerol-3-phosphate O-acyltransferase (EC 2.3.1.51), encoded by WAW_RS05025 or WP_000965712.1.
- CTP + H+ + 1,2-diisotetradecanoyl-sn-glycerol 3-phosphate (12-methyl-tridecanoyl, iso-C14) => CDP-1,2-diisotetradecanoylglycerol (12-methyl-tridecanoyl, iso-C14) + Diphosphate in the cytosol. isotetradecanoyl-phosphatidate cytidylyltransferase (EC 2.7.7.41), encoded by WP_000922441.1 or WAW_RS14140 or WAW_RS21220.
- CDP-1,2-diisotetradecanoylglycerol (12-methyl-tridecanoyl, iso-C14) + Glycerol 3-phosphate => CMP + H+ + Phosphatidylglycerophosphate (12-methyltridecanoyl, iso-C14) in the cytosol. isotetradecanoyl-CDPdiacylglycerolsn-glycerol-3-phosphate 3-phosphatidyltransferase (EC 2.7.8.5), encoded by WAW_RS11980 or WAW_RS14145 or WP_001160187.1.
- H2O + Phosphatidylglycerophosphate (12-methyltridecanoyl, iso-C14) => Phosphatidylglycerol (12-methyltridecanoyl, iso-C14) + phosphate in the cytosol. isotetradecanoyl-Phosphatidylglycerophosphate phosphohydrolase (EC 3.1.3.27), encoded by (WAW_RS20165 or WP_000154049.1) or (WP_001256553.1 or WAW_RS14535).
- CDP-1,2-diisotetradecanoylglycerol (12-methyl-tridecanoyl, iso-C14) + L-serine => CMP + H+ + Phosphatidylserine (12-methyl-tridecanoyl, iso-C14) in the cytosol. isotetradecanoyl-CDPdiacylglycerol-serine O-phosphatidyltransferase (EC 2.7.8.8), encoded by WAW_RS07980.
- H+ + Phosphatidylserine (12-methyl-tridecanoyl, iso-C14) => CO2 + Phosphatidylethanolamine (12-methyl-tridecanoyl, iso-C14) in the cytosol. isotetradecanoyl-phosphatidylserine decarboxylase (EC 4.1.1.65), encoded by WAW_RS23610.
- Glycerol 3-phosphate + H+ + fa3coa,Iso-C15:0 CoA Isopentadecanoyl-CoA => 1-isopentadecanoyl-sn-glycerol 3-phosphate (13-methyl-tetradecanoyl, iso-C15) + CoA in the cytosol. isopentadecanoyl-glycerol-3-phosphate O-acyltransferase (EC 2.3.1.15), encoded by (WAW_RS24640 or WP_001272796.1) or (WAW_RS04785 and WAW_RS16935).
- 1-isopentadecanoyl-sn-glycerol 3-phosphate (13-methyl-tetradecanoyl, iso-C15) + fa3coa,Iso-C15:0 CoA Isopentadecanoyl-CoA => CoA + H+ + 1,2-diisopentadecanoyl-sn-glycerol 3-phosphate (13-methyl-tetradecanoyl, iso-C15) in the cytosol. isopentadecanoyl-1-acylglycerol-3-phosphate O-acyltransferase (EC 2.3.1.51), encoded by WAW_RS05025 or WP_000965712.1.
- CTP + H+ + 1,2-diisopentadecanoyl-sn-glycerol 3-phosphate (13-methyl-tetradecanoyl, iso-C15) => CDP-1,2-diisopentadecanoylglycerol (13-methyl-tetradecanoyl, iso-C15) + Diphosphate in the cytosol. isopentadecanoyl-phosphatidate cytidylyltransferase (EC 2.7.7.41), encoded by WP_000922441.1 or WAW_RS14140 or WAW_RS21220.
- CDP-1,2-diisopentadecanoylglycerol (13-methyl-tetradecanoyl, iso-C15) + Glycerol 3-phosphate => CMP + H+ + Phosphatidylglycerophosphate (13-methyltetradecanoyl, iso-C15) in the cytosol. isopentadecanoyl-CDPdiacylglycerolsn-glycerol-3-phosphate 3-phosphatidyltransferase (EC 2.7.8.5), encoded by WP_001160187.1 or WAW_RS14145 or WAW_RS11980.
- H2O + Phosphatidylglycerophosphate (13-methyltetradecanoyl, iso-C15) => Phosphatidylglycerol (13-methyltetradecanoyl, iso-C15) + phosphate in the cytosol. isopentadecanoyl-Phosphatidylglycerophosphate phosphohydrolase (EC 3.1.3.27), encoded by (WAW_RS20165 or WP_000154049.1) or (WAW_RS14535 or WP_001256553.1).
- CDP-1,2-diisopentadecanoylglycerol (13-methyl-tetradecanoyl, iso-C15) + L-serine => CMP + H+ + Phosphatidylserine (13-methyl-tetradecanoyl, iso-C15) in the cytosol. isopentadecanoyl-CDPdiacylglycerol-serine O-phosphatidyltransferase (EC 2.7.8.8), encoded by WAW_RS07980.
- H+ + Phosphatidylserine (13-methyl-tetradecanoyl, iso-C15) => CO2 + Phosphatidylethanolamine (13-methyl-tetradecanoyl, iso-C15) in the cytosol. isopentadecanoyl-phosphatidylserine decarboxylase (EC 4.1.1.65), encoded by WAW_RS23610.
- Glycerol 3-phosphate + H+ + fa6coa,Iso-C16:0 CoA Isohexadecanoyl-CoA => 1-isohexadecanoyl-sn-glycerol 3-phosphate (14-methyl-pentadecanoyl, iso-C16) + CoA in the cytosol. isohexadecanoyl-glycerol-3-phosphate O-acyltransferase (EC 2.3.1.15), encoded by (WP_001272796.1 or WAW_RS24640) or (WAW_RS04785 and WAW_RS16935).
- 1-isohexadecanoyl-sn-glycerol 3-phosphate (14-methyl-pentadecanoyl, iso-C16) + fa6coa,Iso-C16:0 CoA Isohexadecanoyl-CoA => CoA + H+ + 1,2-diisohexadecanoyl-sn-glycerol 3-phosphate (14-methyl-pentadecanoyl, iso-C16) in the cytosol. isohexadecanoyl-1-acylglycerol-3-phosphate O-acyltransferase (EC 2.3.1.51), encoded by WAW_RS05025 or WP_000965712.1.
- CTP + H+ + 1,2-diisohexadecanoyl-sn-glycerol 3-phosphate (14-methyl-pentadecanoyl, iso-C16) => CDP-1,2-diisohexadecanoylglycerol (14-methyl-pentadecanoyl, iso-C16) + Diphosphate in the cytosol. isohexadecanoyl-phosphatidate cytidylyltransferase (EC 2.7.7.41), encoded by WAW_RS21220 or WAW_RS14140 or WP_000922441.1.
- CDP-1,2-diisohexadecanoylglycerol (14-methyl-pentadecanoyl, iso-C16) + Glycerol 3-phosphate => CMP + H+ + Phosphatidylglycerophosphate (14-methylpentadecanoyl, iso-C16) in the cytosol. isohexadecanoyl-CDPdiacylglycerolsn-glycerol-3-phosphate 3-phosphatidyltransferase (EC 2.7.8.5), encoded by WAW_RS11980 or WP_001160187.1 or WAW_RS14145.
- H2O + Phosphatidylglycerophosphate (14-methylpentadecanoyl, iso-C16) => Phosphatidylglycerol (14-methylpentadecanoyl, iso-C16) + phosphate in the cytosol. isohexadecanoyl-Phosphatidylglycerophosphate phosphohydrolase (EC 3.1.3.27), encoded by (WAW_RS20165 or WP_000154049.1) or (WP_001256553.1 or WAW_RS14535).
- CDP-1,2-diisohexadecanoylglycerol (14-methyl-pentadecanoyl, iso-C16) + L-serine => CMP + H+ + Phosphatidylserine (14-methyl-pentadecanoyl, iso-C16) in the cytosol. isohexadecanoyl-CDPdiacylglycerol-serine O-phosphatidyltransferase (EC 2.7.8.8), encoded by WAW_RS07980.
- H+ + Phosphatidylserine (14-methyl-pentadecanoyl, iso-C16) => CO2 + Phosphatidylethanolamine (14-methyl-pentadecanoyl, iso-C16) in the cytosol. isohexadecanoyl-phosphatidylserine decarboxylase (EC 4.1.1.65), encoded by WAW_RS23610.
- Glycerol 3-phosphate + fa11coa, Iso-C17:0 CoA Isoheptadecanoyl-CoA => 1-isoheptadecanoyl-sn-glycerol 3-phosphate (15-methyl-hexadecanoyl, iso-C17) + CoA in the cytosol. isoheptadecanoyl-glycerol-3-phosphate O-acyltransferase (EC 2.3.1.15), encoded by (WP_001272796.1 or WAW_RS24640) or (WAW_RS04785 and WAW_RS16935).
- 1-isoheptadecanoyl-sn-glycerol 3-phosphate (15-methyl-hexadecanoyl, iso-C17) + fa11coa, Iso-C17:0 CoA Isoheptadecanoyl-CoA => CoA + 1,2-diisoheptadecanoyl-sn-glycerol 3-phosphate (15-methyl-hexadecanoyl, iso-C17) in the cytosol. isoheptadecanoyl-1-acylglycerol-3-phosphate O-acyltransferase (EC 2.3.1.51), encoded by WP_000965712.1 or WAW_RS05025.
- CTP + H+ + 1,2-diisoheptadecanoyl-sn-glycerol 3-phosphate (15-methyl-hexadecanoyl, iso-C17) => CDP-1,2-diisoheptadecanoylglycerol (15-methyl-hexadecanoyl, iso-C17) + Diphosphate in the cytosol. isoheptadecanoyl-phosphatidate cytidylyltransferase (EC 2.7.7.41), encoded by WAW_RS21220 or WAW_RS14140 or WP_000922441.1.
- CDP-1,2-diisoheptadecanoylglycerol (15-methyl-hexadecanoyl, iso-C17) + Glycerol 3-phosphate => CMP + H+ + Phosphatidylglycerophosphate (15-methyl-hexadecanoyl, iso-C17) in the cytosol. isoheptadecanoyl-CDPdiacylglycerolsn-glycerol-3-phosphate 3-phosphatidyltransferase (EC 2.7.8.5), encoded by WP_001160187.1 or WAW_RS14145 or WAW_RS11980.
- H2O + Phosphatidylglycerophosphate (15-methyl-hexadecanoyl, iso-C17) => Phosphatidylglycerol (15-methyl-hexadecanoyl, iso-C17) + phosphate in the cytosol. isoheptadecanoyl-Phosphatidylglycerophosphate phosphohydrolase (EC 3.1.3.27), encoded by (WP_000154049.1 or WAW_RS20165) or (WP_001256553.1 or WAW_RS14535).
- CDP-1,2-diisoheptadecanoylglycerol (15-methyl-hexadecanoyl, iso-C17) + L-serine => CMP + H+ + Phosphatidylserine (15-methyl-hexadecanoyl, iso-C17) in the cytosol. isoheptadecanoyl-CDPdiacylglycerol-serine O-phosphatidyltransferase (EC 2.7.8.8), encoded by WAW_RS07980.
- H+ + Phosphatidylserine (15-methyl-hexadecanoyl, iso-C17) => CO2 + Phosphatidylethanolamine (15-methyl-hexadecanoyl, iso-C17) in the cytosol. isoheptadecanoyl-phosphatidylserine decarboxylase (EC 4.1.1.65), encoded by WAW_RS23610.
- Glycerol 3-phosphate + NAD+ <=> Dihydroxyacetone phosphate + H+ + NADH in the cytosol. Glycerol-3-Phosphate Dehydrogenase (NAD) (EC 1.1.1.94), encoded by WAW_RS02115 or WAW_RS02115.
- Dihydroxyacetone phosphate + H2O => glycerone + phosphate in the cytosol. Alkaline Phosphatase (EC 3.1.3.1), encoded by (WP_000814404.1 or WAW_RS20330) or WP_000114251.1.
- Acyl coenzyme A + Dihydroxyacetone phosphate <=> 1-acylglycerone 3-phosphate(2-) + CoA + H+ in the cytosol. Acyl-CoA:glycerone-phosphate O-acyltransferase, encoded by WAW_RS24815 or WP_001122785.1.
- Glycerol 3-phosphate + NADP+ => Dihydroxyacetone phosphate + H+ + NADPH in the cytosol. glycerol-3-phosphate dehydrogenase (NADP) (EC 1.1.1.94), encoded by WAW_RS02115 or WAW_RS02115.
- Glycerol 3-phosphate + Ubiquinone-8 => Dihydroxyacetone phosphate + Ubiquinol-8 in the cytosol. glycerol-3-phosphate dehydrogenase (ubiquinone-8) (EC 1.1.99.5), encoded by WP_000448161.1.
- Glycerol 3-phosphate + Menaquinone 8 => Dihydroxyacetone phosphate + Menaquinol 8 in the cytosol. glycerol-3-phosphate dehydrogenase (menaquinone-8) (EC 1.1.99.5), encoded by WAW_RS03090 or (WAW_RS09745 and (WAW_RS09740 or WP_001209932.1)).
- 2-Demethylmenaquinone 8 + Glycerol 3-phosphate => 2-Demethylmenaquinol 8 + Dihydroxyacetone phosphate in the cytosol. glycerol-3-phosphate dehydrogenase (demethylmenaquinone-8) (EC 1.1.99.5), encoded by WAW_RS03090 or (WAW_RS09745 and (WAW_RS09740 or WP_001209932.1)).
- FAD + Glycerol 3-phosphate => Dihydroxyacetone phosphate + FADH2 in the cytosol. glycerol 3 phosphate dehydrogenase FAD irreversible, encoded by (WP_001209932.1 or WAW_RS09740) or WAW_RS03090 or WAW_RS09745 or WP_000448161.1.
- CDP-1,2-ditetradecanoylglycerol + L-serine => CMP + H+ + phosphatidylserine (ditetradecanoyl, n-C14:0) in the cytosol. Phosphatidylserine syntase (n-C14:0) (EC 2.7.8.8), encoded by WAW_RS07980.
- H+ + phosphatidylserine (ditetradecanoyl, n-C14:0) => CO2 + phosphatidylethanolamine (ditetradecanoyl, n-C14:0) in the cytosol. Phosphatidylserine decarboxylase (n-C14:0) (EC 4.1.1.65), encoded by WAW_RS23610.
- N-Acyl-L-amino acid + H2O <=> R total + H+ + L-2-Amino acid in the cytosol. N-Acyl-L-amino-acid amidohydrolase, encoded by WP_001277797.1.
- ATP + CoA + Pimelate => AMP + Pimeloyl-CoA + Diphosphate in the cytosol. 6-carboxyhexanoate-CoA ligase (EC 6.2.1.14), no gene assigned.
- 1,2-Diacyl-sn-glycerol (didodecanoyl, n-C12:0) + ATP => ADP + H+ + 1,2-didodecanoyl-sn-glycerol 3-phosphate in the cytosol. diacylglycerol kinase (n-C12:0) (EC 2.7.1.107), encoded by WAW_RS24635 or WP_000002899.1.
- 1,2-Diacyl-sn-glycerol (ditetradecanoyl, n-C14:0) + ATP => ADP + H+ + 1,2-ditetradecanoyl-sn-glycerol 3-phosphate in the cytosol. diacylglycerol kinase (n-C14:0) (EC 2.7.1.107), encoded by WAW_RS24635 or WP_000002899.1.
- 1,2-Diacyl-sn-glycerol (ditetradec-7-enoyl, n-C14:1) + ATP => ADP + H+ + 1,2-ditetradec-7-enoyl-sn-glycerol 3-phosphate in the cytosol. diacylglycerol kinase (n-C14:1) (EC 2.7.1.107), encoded by WAW_RS24635 or WP_000002899.1.
- 1,2-Diacyl-sn-glycerol (dihexadecanoyl, n-C16:0) + ATP => ADP + H+ + 1,2-dihexadecanoyl-sn-glycerol 3-phosphate in the cytosol. diacylglycerol kinase (n-C16:0) (EC 2.7.1.107), encoded by WAW_RS24635 or WP_000002899.1.
- 1,2-Diacyl-sn-glycerol (dihexadec-9-enoyl, n-C16:1) + ATP => ADP + H+ + 1,2-dihexadec-9-enoyl-sn-glycerol 3-phosphate in the cytosol. diacylglycerol kinase (n-C16:1) (EC 2.7.1.107), encoded by WAW_RS24635 or WP_000002899.1.
- 1,2-Diacyl-sn-glycerol (dioctadecanoyl, n-C18:0) + ATP => ADP + H+ + 1,2-dioctadecanoyl-sn-glycerol 3-phosphate in the cytosol. diacylglycerol kinase (n-C18:0) (EC 2.7.1.107), encoded by WAW_RS24635 or WP_000002899.1.
- 1,2-Diacyl-sn-glycerol (dioctadec-11-enoyl, n-C18:1) + ATP => ADP + H+ + 1,2-dioctadec-11-enoyl-sn-glycerol 3-phosphate in the cytosol. diacylglycerol kinase (n-C18:1) (EC 2.7.1.107), encoded by WP_000002899.1 or WAW_RS24635.
- (2-Aminoethyl)phosphonate + CTP + H+ => CMP-2-aminoethylphosphonate + Diphosphate in the cytosol. Ethanolamine-Phosphate Cytidylyltransferase (EC 2.7.7.14), encoded by WAW_RS18950.
- sn-Glycero-3-phosphocholine + H2O => Choline + Glycerol 3-phosphate + H+ in the cytosol. Glycerophosphodiester Phosphodiesterase (Glycerophosphocholine) (EC 3.1.4.2, 3.1.4.46), encoded by (WP_000779084.1 or WAW_RS02950 or WP_000073603.1) or WAW_RS09755.
- Choline + NADP+ <=> betaine aldehyde + H+ + NADPH in the cytosol. Choline dehydrogenase (NADP), encoded by WP_000645197.1 or WP_000135341.1 or WAW_RS00755 or WAW_RS18785 or WAW_RS13845 or WAW_RS20515 or WP_001058819.1 or WAW_RS23100 or WP_000737376.1 or WP_000234743.1 or WAW_RS02200 or WAW_RS15355.
- cholesterol + Phosphatidylcholine => lysophosphatidylcholine + cholesterol ester in the cytosol. Phosphatidylcholine:Sterol O-Acyltransferase (EC 2.3.1.43), encoded by WP_000638121.1 or WAW_RS18365 or WP_000524959.1.
- 2-Acyl-Sn-Glycero-3-Phosphocholine <=> lysophosphatidylcholine in the cytosol. Lysolecithin 2,3-acylmutase, encoded by WP_000071137.1 or WAW_RS04270.
- 1,2-Dianteisoheptadecanoyl-sn-glycerol + ATP => ADP + H+ + 1,2-dianteisoheptadecanoyl-sn-glycerol 3-phosphate (14-methyl-hexadecanoyl, anteiso-C17) in the cytosol. anteisoheptadecanoyl-Diacylglycerol kinase (EC 2.7.1.107), encoded by WP_000002899.1 or WAW_RS24635.
- 1,2-Dianteisopentadecanoyl-sn-glycerol + ATP => ADP + H+ + 1,2-dianteisopentadecanoyl-sn-glycerol 3-phosphate (12-methyl-tetradecanoyl, anteiso-C15) in the cytosol. anteisopentadecanoyl-Diacylglycerol kinase (EC 2.7.1.107), encoded by WAW_RS24635 or WP_000002899.1.
- 1,2-Diisoheptadecanoyl-sn-glycerol + ATP => ADP + H+ + 1,2-diisoheptadecanoyl-sn-glycerol 3-phosphate (15-methyl-hexadecanoyl, iso-C17) in the cytosol. isoheptadecanoyl-Diacylglycerol kinase (EC 2.7.1.107), encoded by WP_000002899.1 or WAW_RS24635.
- 1,2-Diisohexadecanoyl-sn-glycerol + ATP => ADP + H+ + 1,2-diisohexadecanoyl-sn-glycerol 3-phosphate (14-methyl-pentadecanoyl, iso-C16) in the cytosol. isohexadecanoyl-Diacylglycerol kinase (EC 2.7.1.107), encoded by WAW_RS24635 or WP_000002899.1.
- 1,2-Diisopentadecanoyl-sn-glycerol + ATP => ADP + H+ + 1,2-diisopentadecanoyl-sn-glycerol 3-phosphate (13-methyl-tetradecanoyl, iso-C15) in the cytosol. isopentadecanoyl-Diacylglycerol kinase (EC 2.7.1.107), encoded by WP_000002899.1 or WAW_RS24635.
- 1,2-Diisotetradecanoyl-sn-glycerol + ATP => ADP + H+ + 1,2-diisotetradecanoyl-sn-glycerol 3-phosphate (12-methyl-tridecanoyl, iso-C14) in the cytosol. isotetradecanoyl-Diacylglycerol kinase (EC 2.7.1.107), encoded by WAW_RS24635 or WP_000002899.1.
- 1-Acyl-sn-glycero-3-phosphoethanolamine (n-C12:0) + H2O => laurate + sn-Glycero-3-phosphoethanolamine + H+ in the cytosol. Lysophospholipase L1 (2-acylglycerophosphoethanolamine, n-C12:0) (EC 3.1.1.5), encoded by WP_000487668.1 or WAW_RS01085.
- sn-Glycero-3-phosphoethanolamine + H2O => Ethanolamine + Glycerol 3-phosphate + H+ in the cytosol. Glycerophosphodiester phosphodiesterase (Glycerophosphoethanolamine) (EC 3.1.4.46), encoded by (WP_000779084.1 or WP_000073603.1 or WAW_RS02950) or WAW_RS09755.
- 1-Acyl-sn-glycero-3-phosphoethanolamine (n-C14:0) + H2O => sn-Glycero-3-phosphoethanolamine + H+ + tetradecanoate (n-C14:0) in the cytosol. Lysophospholipase L1 (2-acylglycerophosphoethanolamine, n-C14:0) (EC 3.1.1.5), encoded by WP_000487668.1 or WAW_RS01085.
- 1-Acyl-sn-glycero-3-phosphoethanolamine (n-C14:1) + H2O => sn-Glycero-3-phosphoethanolamine + H+ + tetradecenoate (n-C14:1) in the cytosol. Lysophospholipase L1 (2-acylglycerophosphoethanolamine, n-C14:1) (EC 3.1.1.5), encoded by WP_000487668.1 or WAW_RS01085.
- 1-Acyl-sn-glycero-3-phosphoethanolamine (n-C16:0) + H2O => sn-Glycero-3-phosphoethanolamine + H+ + Hexadecanoate (n-C16:0) in the cytosol. Lysophospholipase L1 (2-acylglycerophosphoethanolamine, n-C16:0) (EC 3.1.1.5), encoded by WP_000487668.1 or WAW_RS01085.
- 1-Acyl-sn-glycero-3-phosphoethanolamine (n-C16:1) + H2O => sn-Glycero-3-phosphoethanolamine + H+ + Hexadecenoate (n-C16:1) in the cytosol. Lysophospholipase L1 (2-acylglycerophosphoethanolamine, n-C16:1) (EC 3.1.1.5), encoded by WAW_RS01085 or WP_000487668.1.
- 1-Acyl-sn-glycero-3-phosphoethanolamine (n-C18:0) + H2O => sn-Glycero-3-phosphoethanolamine + H+ + octadecanoate (n-C18:0) in the cytosol. Lysophospholipase L1 (2-acylglycerophosphoethanolamine, n-C18:0) (EC 3.1.1.5), encoded by WAW_RS01085 or WP_000487668.1.
- 1-Acyl-sn-glycero-3-phosphoethanolamine (n-C18:1) + H2O => sn-Glycero-3-phosphoethanolamine + H+ + octadecenoate (n-C18:1) in the cytosol. Lysophospholipase L1 (2-acylglycerophosphoethanolamine, n-C18:1) (EC 3.1.1.5), encoded by WP_000487668.1 or WAW_RS01085.
- 1-Acyl-sn-glycero-3-phosphoglycerol (n-C12:0) + H2O => laurate + Glycerophosphoglycerol + H+ in the cytosol. Lysophospholipase L1 (2-acylglycerophosphoglycerol, n-C12:0) (EC 3.1.1.5), encoded by WAW_RS01085 or WP_000487668.1.
- Glycerophosphoglycerol + H2O => Glycerol 3-phosphate + Glycerol + H+ in the cytosol. Glycerophosphodiester phosphodiesterase (Glycerophosphoglycerol) (EC 3.1.4.46), encoded by (WP_000779084.1 or WP_000073603.1 or WAW_RS02950) or WAW_RS09755.
- 1-Acyl-sn-glycero-3-phosphoglycerol (n-C14:0) + H2O => Glycerophosphoglycerol + H+ + tetradecanoate (n-C14:0) in the cytosol. Lysophospholipase L1 (2-acylglycerophosphoglycerol, n-C14:0) (EC 3.1.1.5), encoded by WP_000487668.1 or WAW_RS01085.
- 1-Acyl-sn-glycero-3-phosphoglycerol (n-C14:1) + H2O => Glycerophosphoglycerol + H+ + tetradecenoate (n-C14:1) in the cytosol. Lysophospholipase L1 (2-acylglycerophosphoglycerol, n-C14:1) (EC 3.1.1.5), encoded by WAW_RS01085 or WP_000487668.1.
- 1-Acyl-sn-glycero-3-phosphoglycerol (n-C16:0) + H2O => Glycerophosphoglycerol + H+ + Hexadecanoate (n-C16:0) in the cytosol. Lysophospholipase L1 (2-acylglycerophosphoglycerol, n-C16:0) (EC 3.1.1.5), encoded by WP_000487668.1 or WAW_RS01085.
- 1-Acyl-sn-glycero-3-phosphoglycerol (n-C16:1) + H2O => Glycerophosphoglycerol + H+ + Hexadecenoate (n-C16:1) in the cytosol. Lysophospholipase L1 (2-acylglycerophosphoglycerol, n-C16:1) (EC 3.1.1.5), encoded by WAW_RS01085 or WP_000487668.1.
- 1-Acyl-sn-glycero-3-phosphoglycerol (n-C18:0) + H2O => Glycerophosphoglycerol + H+ + octadecanoate (n-C18:0) in the cytosol. Lysophospholipase L1 (2-acylglycerophosphoglycerol, n-C18:0) (EC 3.1.1.5), encoded by WAW_RS01085 or WP_000487668.1.
- 1-Acyl-sn-glycero-3-phosphoglycerol (n-C18:1) + H2O => Glycerophosphoglycerol + H+ + octadecenoate (n-C18:1) in the cytosol. Lysophospholipase L1 (2-acylglycerophosphoglycerol, n-C18:1) (EC 3.1.1.5), encoded by WP_000487668.1 or WAW_RS01085.
- 2-dodecanoyl-sn-glycerol 3-phosphate + H2O => laurate + Glycerol 3-phosphate + 2 H+ in the cytosol. Lysophospholipase L2 (2-acylglycerophosphotidate, n-C12:0) (EC 3.1.1.5), encoded by WAW_RS01085 or WP_000487668.1.
- 2-tetradecanoyl-sn-glycerol 3-phosphate + H2O => Glycerol 3-phosphate + 2 H+ + tetradecanoate (n-C14:0) in the cytosol. Lysophospholipase L2 (2-acylglycerophosphotidate, n-C14:0) (EC 3.1.1.5), encoded by WP_000487668.1 or WAW_RS01085.
- 2-tetradec-7-enoyl-sn-glycerol 3-phosphate + H2O => Glycerol 3-phosphate + 2 H+ + tetradecenoate (n-C14:1) in the cytosol. Lysophospholipase L2 (2-acylglycerophosphotidate, n-C14:1) (EC 3.1.1.5), encoded by WP_000487668.1 or WAW_RS01085.
- 2-hexadecanoyl-sn-glycerol 3-phosphate + H2O => Glycerol 3-phosphate + 2 H+ + Hexadecanoate (n-C16:0) in the cytosol. Lysophospholipase L2 (2-acylglycerophosphotidate, n-C16:0) (EC 3.1.1.5), encoded by WP_000487668.1 or WAW_RS01085.
- 2-hexadec-9-enoyl-sn-glycerol 3-phosphate + H2O => Glycerol 3-phosphate + 2 H+ + Hexadecenoate (n-C16:1) in the cytosol. Lysophospholipase L2 (2-acylglycerophosphotidate, n-C16:1) (EC 3.1.1.5), encoded by WAW_RS01085 or WP_000487668.1.
- 2-octadecanoyl-sn-glycerol 3-phosphate + H2O => Glycerol 3-phosphate + 2 H+ + octadecanoate (n-C18:0) in the cytosol. Lysophospholipase L2 (2-acylglycerophosphotidate, n-C18:0) (EC 3.1.1.5), encoded by WP_000487668.1 or WAW_RS01085.
- 2-octadec-11-enoyl-sn-glycerol 3-phosphate + H2O => Glycerol 3-phosphate + 2 H+ + octadecenoate (n-C18:1) in the cytosol. Lysophospholipase L2 (2-acylglycerophosphotidate, n-C18:1) (EC 3.1.1.5), encoded by WAW_RS01085 or WP_000487668.1.
- 2-Acyl-sn-glycero-3-phosphoethanolamine (n-C12:0) + H2O => laurate + sn-Glycero-3-phosphoethanolamine + H+ in the cytosol. Lysophospholipase L2 (2-acylglycerophosphoethanolamine, n-C12:0) (EC 3.1.1.5), encoded by WAW_RS01085 or WP_000487668.1.
- 2-Acyl-sn-glycero-3-phosphoethanolamine (n-C14:0) + H2O => sn-Glycero-3-phosphoethanolamine + H+ + tetradecanoate (n-C14:0) in the cytosol. Lysophospholipase L2 (2-acylglycerophosphoethanolamine, n-C14:0) (EC 3.1.1.5), encoded by WP_000487668.1 or WAW_RS01085.
- 2-Acyl-sn-glycero-3-phosphoethanolamine (n-C14:1) + H2O => sn-Glycero-3-phosphoethanolamine + H+ + tetradecenoate (n-C14:1) in the cytosol. Lysophospholipase L2 (2-acylglycerophosphoethanolamine, n-C14:1) (EC 3.1.1.5), encoded by WP_000487668.1 or WAW_RS01085.
- 2-Acyl-sn-glycero-3-phosphoethanolamine (n-C16:0) + H2O => sn-Glycero-3-phosphoethanolamine + H+ + Hexadecanoate (n-C16:0) in the cytosol. Lysophospholipase L2 (2-acylglycerophosphoethanolamine, n-C16:0) (EC 3.1.1.5), encoded by WAW_RS01085 or WP_000487668.1.
- 2-Acyl-sn-glycero-3-phosphoethanolamine (n-C16:1) + H2O => sn-Glycero-3-phosphoethanolamine + H+ + Hexadecenoate (n-C16:1) in the cytosol. Lysophospholipase L2 (2-acylglycerophosphoethanolamine, n-C16:1) (EC 3.1.1.5), encoded by WP_000487668.1 or WAW_RS01085.
- 2-Acyl-sn-glycero-3-phosphoethanolamine (n-C18:0) + H2O => sn-Glycero-3-phosphoethanolamine + H+ + octadecanoate (n-C18:0) in the cytosol. Lysophospholipase L2 (2-acylglycerophosphoethanolamine, n-C18:0) (EC 3.1.1.5), encoded by WAW_RS01085 or WP_000487668.1.
- 2-Acyl-sn-glycero-3-phosphoethanolamine (n-C18:1) + H2O => sn-Glycero-3-phosphoethanolamine + H+ + octadecenoate (n-C18:1) in the cytosol. Lysophospholipase L2 (2-acylglycerophosphoethanolamine, n-C18:1) (EC 3.1.1.5), encoded by WAW_RS01085 or WP_000487668.1.
- 2-Acyl-sn-glycero-3-phosphoglycerol (n-C12:0) + H2O => laurate + Glycerophosphoglycerol + H+ in the cytosol. Lysophospholipase L2 (2-acylglycerophosphoglycerol, n-C12:0) (EC 3.1.1.5), encoded by WAW_RS01085 or WP_000487668.1.
- 2-Acyl-sn-glycero-3-phosphoglycerol (n-C14:0) + H2O => Glycerophosphoglycerol + H+ + tetradecanoate (n-C14:0) in the cytosol. Lysophospholipase L2 (2-acylglycerophosphoglycerol, n-C14:0) (EC 3.1.1.5), encoded by WP_000487668.1 or WAW_RS01085.
- 2-Acyl-sn-glycero-3-phosphoglycerol (n-C14:1) + H2O => Glycerophosphoglycerol + H+ + tetradecenoate (n-C14:1) in the cytosol. Lysophospholipase L2 (2-acylglycerophosphoglycerol, n-C14:1) (EC 3.1.1.5), encoded by WP_000487668.1 or WAW_RS01085.
- 2-Acyl-sn-glycero-3-phosphoglycerol (n-C16:0) + H2O => Glycerophosphoglycerol + H+ + Hexadecanoate (n-C16:0) in the cytosol. Lysophospholipase L2 (2-acylglycerophosphoglycerol, n-C16:0) (EC 3.1.1.5), encoded by WAW_RS01085 or WP_000487668.1.
- 2-Acyl-sn-glycero-3-phosphoglycerol (n-C16:1) + H2O => Glycerophosphoglycerol + H+ + Hexadecenoate (n-C16:1) in the cytosol. Lysophospholipase L2 (2-acylglycerophosphoglycerol, n-C16:1) (EC 3.1.1.5), encoded by WP_000487668.1 or WAW_RS01085.
- 2-Acyl-sn-glycero-3-phosphoglycerol (n-C18:0) + H2O => Glycerophosphoglycerol + H+ + octadecanoate (n-C18:0) in the cytosol. Lysophospholipase L2 (2-acylglycerophosphoglycerol, n-C18:0) (EC 3.1.1.5), encoded by WP_000487668.1 or WAW_RS01085.
- 2-Acyl-sn-glycero-3-phosphoglycerol (n-C18:1) + H2O => Glycerophosphoglycerol + H+ + octadecenoate (n-C18:1) in the cytosol. Lysophospholipase L2 (2-acylglycerophosphoglycerol, n-C18:1) (EC 3.1.1.5), encoded by WAW_RS01085 or WP_000487668.1.
- H2O + Serine phosphoethanolamine <=> O-phosphonatoethanaminium(1-) + H+ + L-serine in the cytosol. Serine-phosphoethanolamine ethanolaminephosphohydrolase, encoded by WAW_RS16460 or WAW_RS04925.
- CTP + O-phosphonatoethanaminium(1-) + H+ => CDP-ethanolamine(1-) + Diphosphate in the cytosol. Phosphoethanolamine Cytidyltransferase (EC 2.7.7.14), encoded by WAW_RS18950.
- 1-alkyl 2-acylglycerol + CDP-ethanolamine(1-) + H+ => 1-alkyl 2-acylglycerol 3-phosphoethanolamine + CMP + H2O in the cytosol. Alkyl Acylglycerol Phosphoethanolamine Transferase, encoded by WP_000964131.1 or WAW_RS21660.
- S-Adenosyl-L-methionine + O-phosphonatoethanaminium(1-) <=> N-methylethanolaminium phosphate(1-) + S-Adenosyl-L-homocysteine + H+ in the cytosol. S-Adenosyl-L-Methionine:Ethanolamine-Phosphate N-Methyltransferase (EC 2.1.1.103), encoded by WP_000139098.1.
- N-methylethanolaminium phosphate(1-) + CTP + H+ <=> CDP-N-methylethanolamine + Diphosphate in the cytosol. CTP:N-methylethanolamine-phosphate cytidylyltransferase, encoded by WP_000246149.1 or WAW_RS06820.

Subsystem: Glycerophospholipid metabolism